MJR8396C (wtscott31/megasphaera-mjr8396c-gem): D-fructuronate degradation
Organism: an organism or community that the file does not name
7 reactions and 8 genes.

1. D-Mannonate:NAD+ 5-oxidoreductase, EC 1.1.1.57
   NAD + D-Mannonate ⇌ H+ + NADH + D-Fructuronate  (cytosol)
   Genes: KQ958161_1_59

2. D-mannonate hydro-lyase, EC 4.2.1.8
   D-Mannonate → H2O + 2-keto-3-deoxygluconate  (cytosol)
   Genes: KQ958161_1_60 or KQ958161_1_69

3. ATP:2-dehydro-3-deoxy-D-gluconate 6-phosphotransferase, EC 2.7.1.178, 2.7.1.45
   ATP + 2-keto-3-deoxygluconate → H+ + ADP + 2-Keto-3-deoxy-6-phosphogluconate  (cytosol)
   Genes: KQ958161_1_50 or KQ958161_1_63

4. 2-dehydro-3-deoxy-D-gluconate-6-phosphate D-glyceraldehyde-3-phosphate-lyase, EC 4.1.2.55, 4.1.2.14
   2-Keto-3-deoxy-6-phosphogluconate ⇌ Pyruvate + Glyceraldehyde3-phosphate  (cytosol)

5. 2-dehydro-3-deoxy-D-galactonate-6-phosphate D-glyceraldehyde-3-phosphate-lyase (pyruvate-forming), EC 4.1.2.55, 4.1.2.14
   2-Dehydro-3-deoxy-D-galactonate 6-phosphate ⇌ Pyruvate + Glyceraldehyde3-phosphate  (cytosol)

6. D-4-Hydroxy-2-oxoglutarate glyoxylate-lyase, EC 4.1.1.112
   (2R)-2-hydroxy-4-oxopentanedioate ⇌ Pyruvate + Glyoxalate  (cytosol)
   Genes: KQ958155_1_11 or KQ958176_1_71 or KQ958179_1_11

7. ATP:2-dehydro-3-deoxy-D-gluconate 6-phosphotransferase, EC 2.7.1.178, 2.7.1.45
   ATP + 2-keto-3-deoxygluconate → H+ + ADP + 2-Dehydro-3-deoxy-D-galactonate 6-phosphate  (cytosol)
   Genes: KQ958161_1_50 or KQ958161_1_63